One subsystem of AGORA2 Enterococcus faecalis E99, a genome-scale metabolic model of Enterococcus faecalis E99, version 2.01: 4 reactions and 5 genes.

1. Citrate Lyase, EC 4.1.3.6
   Citrate → Acetate + Oxaloacetate  (cytosol)
   Genes: WM9_RS03900 or WM9_RS03895 or WM9_RS03905
   Rhea 10763; KEGG R00362; MetaNetX MNXR96731

2. Malate Dehydrogenase, EC 1.1.1.299, 1.1.1.37
   L-malate + Nicotinamide adenine dinucleotide ⇌ proton + Nicotinamide adenine dinucleotide - reduced + Oxaloacetate  (cytosol)
   Genes: 1169284.3.259_38.peg
   Rhea 21435; KEGG R00342; MetaNetX MNXR101439

3. fumarate reductase, EC 1.3.99.1
   Fumarate + Ubiquinol-8 → Ubiquinone-8 + Succinate  (cytosol)

4. succinate dehydrogenase, EC 1.3.5.2
   Flavin adenine dinucleotide oxidized + Succinate ⇌ Flavin adenine dinucleotide reduced + Fumarate  (cytosol)
   Genes: WM9_RS17395
   MetaNetX MNXR82874

Subsystem: Citric acid cycle